One subsystem of GCF_964248465.1 (pascalaldo/bigg_models_data), a genome-scale metabolic model of an organism or community that the file does not name: 12 reactions and 20 genes.
The model file names no subsystems; reactions are grouped by the subsystem or pathway that their identifiers have in BiGG, VMH, KEGG or MetaCyc, so a group may be only a fragment of its pathway.

1. L-arginine transport via ABC system, EC 3.6.3.21
   L-Arginine [extracellular space] + ATP [cytosol] + H2O [cytosol] -> ADP [cytosol] + L-Arginine [cytosol] + H+ [cytosol] + Phosphate [cytosol]
   Genes: CLOINNGCF_964248465_08315 or CLOINNGCF_964248465_08320 or CLOINNGCF_964248465_17755 or (CLOINNGCF_964248465_12565 and CLOINNGCF_964248465_12570 and CLOINNGCF_964248465_12575)
   Rhea 29879, 29880; MetaNetX MNXR95952

2. L-asparagine transport via ABC system
   L-Asparagine [extracellular space] + ATP [cytosol] + H2O [cytosol] -> ADP [cytosol] + L-Asparagine [cytosol] + H+ [cytosol] + Phosphate [cytosol]
   Genes: CLOINNGCF_964248465_08315 or CLOINNGCF_964248465_08320 or CLOINNGCF_964248465_17755
   MetaNetX MNXR96065

3. Glycine transport via ABC system
   ATP [cytosol] + Glycine [extracellular space] + H2O [cytosol] -> ADP [cytosol] + Glycine [cytosol] + H+ [cytosol] + Phosphate [cytosol]
   Genes: CLOINNGCF_964248465_08315 or CLOINNGCF_964248465_08320 or CLOINNGCF_964248465_17755
   MetaNetX MNXR100367

4. L-lysine transport via ABC system, EC 3.6.3.21
   ATP [cytosol] + H2O [cytosol] + L-Lysine [extracellular space] -> ADP [cytosol] + H+ [cytosol] + L-Lysine [cytosol] + Phosphate [cytosol]
   Genes: CLOINNGCF_964248465_08315 or CLOINNGCF_964248465_08320 or CLOINNGCF_964248465_17755
   Rhea 29887, 29888; MetaNetX MNXR101265

5. NAabc
   ATP [cytosol] + H2O [cytosol] + Sodium [extracellular space] -> ADP [cytosol] + H+ [cytosol] + Sodium [cytosol] + Phosphate [cytosol]
   Genes: CLOINNGCF_964248465_14200 or CLOINNGCF_964248465_18965

6. NO3abc
   ATP [cytosol] + H2O [cytosol] + Nitrate [extracellular space] -> ADP [cytosol] + H+ [cytosol] + Nitrate [cytosol] + Phosphate [cytosol]
   Genes: CLOINNGCF_964248465_12405 or CLOINNGCF_964248465_20780 or (CLOINNGCF_964248465_11595 and CLOINNGCF_964248465_11600 and CLOINNGCF_964248465_11605)

7. PHEabc
   ATP [cytosol] + H2O [cytosol] + L-Phenylalanine [extracellular space] -> ADP [cytosol] + H+ [cytosol] + L-Phenylalanine [cytosol] + Phosphate [cytosol]
   Genes: CLOINNGCF_964248465_08315 or CLOINNGCF_964248465_08320 or CLOINNGCF_964248465_17755

8. PPATabc
   ATP [cytosol] + H2O [cytosol] + Phosphonate [extracellular space] -> ADP [cytosol] + H+ [cytosol] + Phosphate [cytosol] + Phosphonate [cytosol]
   Genes: CLOINNGCF_964248465_03645 or CLOINNGCF_964248465_03660

9. L-serine transport via ABC system
   ATP [cytosol] + H2O [cytosol] + L-Serine [extracellular space] -> ADP [cytosol] + H+ [cytosol] + Phosphate [cytosol] + L-Serine [cytosol]
   Genes: CLOINNGCF_964248465_08315 or CLOINNGCF_964248465_08320 or CLOINNGCF_964248465_17755
   MetaNetX MNXR104351

10. L-threonine transport via ABC system
   ATP [cytosol] + H2O [cytosol] + L-Threonine [extracellular space] -> ADP [cytosol] + H+ [cytosol] + Phosphate [cytosol] + L-Threonine [cytosol]
   Genes: CLOINNGCF_964248465_08315 or CLOINNGCF_964248465_08320 or CLOINNGCF_964248465_17755 or (CLOINNGCF_964248465_16210 and CLOINNGCF_964248465_16215 and CLOINNGCF_964248465_16220 and CLOINNGCF_964248465_16225 and CLOINNGCF_964248465_16230)
   MetaNetX MNXR104849

11. TRPabc
   ATP [cytosol] + H2O [cytosol] + L-Tryptophan [extracellular space] -> ADP [cytosol] + H+ [cytosol] + Phosphate [cytosol] + L-Tryptophan [cytosol]
   Genes: CLOINNGCF_964248465_08315 or CLOINNGCF_964248465_08320 or CLOINNGCF_964248465_17755

12. TYRabc
   ATP [cytosol] + H2O [cytosol] + L-Tyrosine [extracellular space] -> ADP [cytosol] + H+ [cytosol] + Phosphate [cytosol] + L-Tyrosine [cytosol]
   Genes: CLOINNGCF_964248465_08315 or CLOINNGCF_964248465_08320 or CLOINNGCF_964248465_17755

Genes: CLOINNGCF_964248465_08315, CLOINNGCF_964248465_08320, CLOINNGCF_964248465_17755, CLOINNGCF_964248465_12565, CLOINNGCF_964248465_12570, CLOINNGCF_964248465_12575, CLOINNGCF_964248465_14200, CLOINNGCF_964248465_18965, CLOINNGCF_964248465_12405, CLOINNGCF_964248465_20780, CLOINNGCF_964248465_11595, CLOINNGCF_964248465_11600, CLOINNGCF_964248465_11605, CLOINNGCF_964248465_03645, CLOINNGCF_964248465_03660, CLOINNGCF_964248465_16210, CLOINNGCF_964248465_16215, CLOINNGCF_964248465_16220, CLOINNGCF_964248465_16225, CLOINNGCF_964248465_16230

Subsystem: ATP-driven transport